AGORA 1.03 Brevibacterium massiliense 5401308: Thiamine metabolism
Organism: Brevibacterium massiliense 5401308
7 reactions and 9 genes.

- ATP + L-cysteine + 1-deoxy-D-xylulose 5-phosphate + L-tyrosine -> 4-Hydroxy-benzyl alcohol + 4-Methyl-5-(2-phosphoethyl)-thiazole + L-alanine + AMP + CO2 + H2O + H+ + Diphosphate in the cytosol. thiazole phosphate synthesis, encoded by 1176165.3.peg.818.
- 2-Methyl-4-amino-5-hydroxymethylpyrimidine diphosphate + 4-Methyl-5-(2-phosphoethyl)-thiazole + H+ -> Diphosphate + Thiamin monophosphate in the cytosol. thiamine-phosphate diphosphorylase (EC 2.5.1.3), encoded by 1176165.3.peg.2045.
- ATP + Thiamin monophosphate -> ADP + Thiamine diphosphate in the cytosol. thiamine-phosphate kinase (EC 2.7.4.16), encoded by g.25151.CDS.182.
- H2O + Thiamin -> 4-Amino-5-hydroxymethyl-2-methylpyrimidine + 4-Methyl-5-(2-hydroxyethyl)-thiazole + H+ in the cytosol. thiaminase (EC 3.5.99.2), encoded by (g.25151.CDS.1683 or g.25151.CDS.2021) or g.25151.CDS.556.
- 4-Amino-5-hydroxymethyl-2-methylpyrimidine + ATP -> 4-Amino-2-methyl-5-phosphomethylpyrimidine + ADP + H+ in the cytosol. hydroxymethylpyrimidine kinase (ATP) (EC 2.7.1.49), encoded by 1176165.3.peg.1035 or 1176165.3.peg.2044.
- 4-Amino-2-methyl-5-phosphomethylpyrimidine + ATP -> 2-Methyl-4-amino-5-hydroxymethylpyrimidine diphosphate + ADP in the cytosol. phosphomethylpyrimidine kinase (EC 2.7.4.7), encoded by 1176165.3.peg.1035 or 1176165.3.peg.2044.
- 4-Methyl-5-(2-hydroxyethyl)-thiazole + ATP -> 4-Methyl-5-(2-phosphoethyl)-thiazole + ADP + H+ in the cytosol. hydroxyethylthiazole kinase (EC 2.7.1.50), encoded by g.25151.CDS.2068.